Cardiolipin Biosynthesis CL(i-12:0/18:2(9Z,11Z)/i-18:0/a-17:0)[rac] (SMP0407318)

Organism: Mus musculus
Category: Metabolite Pathway / Metabolic

Summary:
Cardiolipin (CL) is an important component of the inner mitochondrial membrane where it constitutes about 20% of the total lipid composition. It is essential for the optimal function of numerous enzymes that are involved in mitochondrial energy metabolism (Wikipedia). Cardiolipin biosynthesis occurs mainly in the mitochondria, but there also exists an alternative synthesis route for CDP-diacylglycerol that takes place in the endoplasmic reticulum. This second route may supplement this pathway. All membrane-localized enzymes are coloured dark green in the image. First, dihydroxyacetone phosphate (or glycerone phosphate) from glycolysis is used by the cytosolic enzyme glycerol-3-phosphate dehydrogenase [NAD(+)] to synthesize sn-glycerol 3-phosphate. Second, the mitochondrial outer membrane enzyme glycerol-3-phosphate acyltransferase esterifies an acyl-group to the sn-1 position of sn-glycerol 3-phosphate to form 1-acyl-sn-glycerol 3-phosphate (lysophosphatidic acid or LPA). Third, the enzyme 1-acyl-sn-glycerol-3-phosphate acyltransferase converts LPA into phosphatidic acid (PA or 1,2-diacyl-sn-glycerol 3-phosphate) by esterifying an acyl-group to the sn-2 position of the glycerol backbone. PA is then transferred to the inner mitochondrial membrane to continue cardiolipin synthesis. Fourth, magnesium-dependent phosphatidate cytidylyltransferase catalyzes the conversion of PA into CDP-diacylglycerol. Fifth, CDP-diacylglycerol--glycerol-3-phosphate 3-phosphatidyltransferase synthesizes phosphatidylglycerophosphate (PGP). Sixth, phosphatidylglycerophosphatase and protein-tyrosine phosphatase dephosphorylates PGP to form phosphatidylglycerol (PG). Last, cardiolipin synthase catalyzes the synthesis of cardiolipin by transferring a phosphatidyl group from a second CDP-diacylglycerol to PG. It requires a divalent metal cation cofactor.

References:
PMID 3027100, PMID 3755721, PMID 3015943, PMID 1721057, PMID 16682971, PMID 16141072